One subsystem of Paracoccus_denitrificans (SergioBordel/ModelParacoccus), a genome-scale metabolic model of Paracoccus denitrificans: 17 reactions and 16 genes.
The model file names no subsystems; reactions are grouped by the subsystem or pathway that their identifiers have in BiGG, VMH, KEGG or MetaCyc, so a group may be only a fragment of its pathway.

- ATP + GLCN <-> ADP + H+ + 6-Phospho-D-gluconate in the cytosol_0. ATP:D-Gluconate 6-phosphotransferase (EC 2.7.1.12), encoded by 6666666.653812.peg.3017.
- 6-Phospho-D-gluconate -> H2O + 2-Keto-3-deoxy-6-phosphogluconate in the cytosol_0. 6 Phospho D gluconate hydro lyase2 dehydro 3 deoxy 6 phospho D gluconate forming (EC 4.2.1.12), encoded by 6666666.653812.peg.2003.
- 2-Keto-3-deoxy-6-phosphogluconate <-> Pyruvate + Glyceraldehyde3-phosphate in the cytosol_0. 2 dehydro 3 deoxy D gluconate 6 phosphate D glyceraldehyde 3 phosphate lyase (EC 4.1.2.-, 4.1.2.14), encoded by 6666666.653812.peg.1282.
- deoxyribose-5-phosphate <-> Acetaldehyde + Glyceraldehyde3-phosphate in the cytosol_0. 2 deoxy D ribose 5 phosphate acetaldehyde lyase D glyceraldehyde 3 phosphate forming (EC 4.1.2.4), no gene assigned.
- Glyceraldehyde3-phosphate + Sedoheptulose7-phosphate <-> ribose-5-phosphate + D-Xylulose5-phosphate in the cytosol_0. Sedoheptulose 7 phosphate D glyceraldehyde 3 phosphate glycolaldehyde transferase (EC 2.2.1.1), encoded by 6666666.653812.peg.1313 or 6666666.653812.peg.1735.
- ATP + ribose-5-phosphate -> AMP + H+ + PRPP in the cytosol_0. ATP D ribose 5 phosphate diphosphotransferase (EC 2.7.6.1), encoded by 6666666.653812.peg.3957.
- ribose-5-phosphate <-> Ribose 1-phosphate in the cytosol_0. D-Ribose 1,5-phosphomutase (EC 5.4.2.2, 5.4.2.7), no gene assigned.
- D-Ribulose5-phosphate <-> ribose-5-phosphate in the cytosol_0. D-Ribose-5-phosphate ketol-isomerase (EC 5.3.1.6), no gene assigned.
- D-Ribulose5-phosphate <-> D-Xylulose5-phosphate in the cytosol_0. D-Ribulose-5-phosphate 3-epimerase (EC 5.1.3.1), encoded by 6666666.653812.peg.2641 or 6666666.653812.peg.2176.
- D-fructose-6-phosphate + D-Erythrose4-phosphate <-> Glyceraldehyde3-phosphate + Sedoheptulose7-phosphate in the cytosol_0. Sedoheptulose-7-phosphate:D-glyceraldehyde-3-phosphate (EC 2.2.1.2), no gene assigned.
- NADP + 6-Phospho-D-gluconate -> NADPH + CO2 + D-Ribulose5-phosphate in the cytosol_0. 6-Phospho-D-gluconate:NADP+ 2-oxidoreductase (decarboxylating) (EC 1.1.1.351, 1.1.1.44), encoded by 6666666.653812.peg.2450.
- NADP + beta-D-Glucose 6-phosphate <-> NADPH + H+ + 6-phospho-D-glucono-1-5-lactone in the cytosol_0. beta-D-Glucose-6-phosphate:NADP+ 1-oxoreductase (EC 1.1.1.49), encoded by 6666666.653812.peg.2000.
- H2O + 6-phospho-D-glucono-1-5-lactone -> H+ + 6-Phospho-D-gluconate in the cytosol_0. 6-Phospho-D-glucono-1,5-lactone lactonohydrolase (EC 3.1.1.31), no gene assigned.
- deoxyribose-1-phosphate <-> deoxyribose-5-phosphate in the cytosol_0. 2-Deoxy-D-ribose 1-phosphate 1,5-phosphomutase (EC 5.4.2.7), encoded by 6666666.653812.peg.2277 or 6666666.653812.peg.1704.
- ADP + H+ + deoxyribose-5-phosphate <-> ATP + Thyminose in the cytosol_0. Deoxyribokinase (EC 2.7.1.15), encoded by 6666666.653812.peg.2367 or 6666666.653812.peg.254.
- ATP + D-Ribose -> ADP + H+ + ribose-5-phosphate in the cytosol_0. ATP:D-ribose 5-phosphotransferase (EC 2.7.1.15), encoded by 6666666.653812.peg.2367 or 6666666.653812.peg.254.
- ATP + Glycerate -> ADP + H+ + 2-Phospho-D-glycerate in the cytosol_0. ATP R glycerate 2 phosphotransferase (EC 2.7.1.-, 2.7.1.165, 2.7.1.31), encoded by 6666666.653812.peg.4630 or 6666666.653812.peg.1477.

Subsystem: Pentose phosphate pathway